One subsystem of Geobacter metallireducens GS-15 SEED model (ModelSEED/ProjectNotebooks), a genome-scale metabolic model of Geobacter metallireducens: 15 reactions and 31 genes.

- NAD + L-Malate <=> NADH + Oxaloacetate + H+ in the cytosol. (S)-malate:NAD+ oxidoreductase (EC 1.1.1.37), encoded by peg.1201.
- H2O + Acetyl-CoA + Oxaloacetate => CoA + H+ + Citrate in the cytosol. Citrate oxaloacetate-lyase ((pro-3S)-CH2COO- -> acetyl-CoA) (EC 2.3.3.1), encoded by peg.3203.
- Citrate <=> Isocitrate in the cytosol. citrate hydro-lyase (EC 4.2.1.3), encoded by peg.2741.
- NADP + Isocitrate <=> NADPH + H+ + Oxalosuccinate in the cytosol. Isocitrate:NADP+ oxidoreductase (decarboxylating) (EC 1.1.1.42), encoded by peg.1200.
- H+ + Oxalosuccinate => CO2 + 2-Oxoglutarate in the cytosol. Oxalosuccinate:NADP+ oxidoreductase (decarboxylating) (EC 1.1.1.42), encoded by peg.1200.
- CO2 + H+ + Succinyl-CoA + Reducedferredoxin <=> CoA + 2-Oxoglutarate + Oxidizedferredoxin in the cytosol. 2-oxoglutarate synthase (rev) (EC 1.2.7.3), encoded by (peg.1202 and peg.1203 and peg.1204 and peg.1205) or (peg.829 and peg.844 and peg.845 and peg.846).
- 2-Oxoglutarate + TPP + H+ => CO2 + 3-Carboxy-1-hydroxypropyl-ThPP in the cytosol. 2-Oxoglutarate:Thiamin diphosphate 2-oxidoreductase(decarboxylating (EC 1.2.4.2), encoded by peg.2747.
- Lipoamide + 3-Carboxy-1-hydroxypropyl-ThPP <=> TPP + S-Succinyldihydrolipoamide in the cytosol. 3-Carboxy-1-hydroxypropyl-ThPP:lipoamde (EC 1.2.4.2), encoded by peg.2747.
- Succinyl-CoA + Dihydrolipoamide <=> CoA + S-Succinyldihydrolipoamide in the cytosol. succinyl-CoA:enzyme N6-(dihydrolipoyl)lysine S-succinyltransferase (EC 2.3.1.61), encoded by peg.2744.
- Isocitrate <=> H2O + cis-Aconitate in the cytosol. isocitrate hydro-lyase (EC 4.2.1.3), encoded by (peg.2175) or (peg.2741).
- Citrate <=> H2O + cis-Aconitate in the cytosol. citrate hydro-lyase (EC 4.2.1.3), encoded by (peg.2175) or (peg.2741).
- L-Malate <=> H2O + Fumarate in the cytosol. (S)-Malate hydro-lyase (EC 4.2.1.2), encoded by (peg.2316) or (peg.2924).
- FAD + Succinate <=> Fumarate + FADH2 in the cytosol. Succinate:(acceptor) oxidoreductase (EC 1.3.99.1), encoded by (peg.2836 and peg.2837) or (peg.322 and peg.323).
- ATP + CoA + Succinate <=> ADP + Phosphate + Succinyl-CoA in the cytosol. Succinate:CoA ligase (ADP-forming) (EC 6.2.1.5), encoded by (peg.1681 and peg.1682) or (peg.1724 and peg.1725) or (peg.319 and peg.320) or (peg.756 and peg.757).
- NAD + Dihydrolipoamide <=> NADH + H+ + Lipoamide in the cytosol. Dihydrolipoamide:NAD+ oxidoreductase (EC 1.8.1.4), encoded by (peg.2159) or (peg.2742).

Subsystem: TCA Cycle